One subsystem of filtered-Reactions.tbl (DriesClose/Validation-PaRMMoSaHN), a genome-scale metabolic model of an organism or community that the file does not name: 21 reactions and 4 genes.

1. ATP:2'-deoxy-5-hydroxymethylcytidine-5'-diphosphate phosphotransferase, EC 2.7.4.6
   ATP + 2'-Deoxy-5-hydroxymethylcytidine-5'-diphosphate ⇌ ADP + 2'-Deoxy-5-hydroxymethylcytidine-5'-triphosphate  (cytosol)
   Genes: EGBHEG_24165

2. ATP:UDP phosphotransferase, EC 2.7.4.6
   ATP + UDP ⇌ ADP + UTP  (cytosol)
   Genes: EGBHEG_24165

3. Anaerobic Uridine desoxribonucleotide-triphosphate reductase, EC 1.1.98.6
   H+ + Formate + UTP → H2O + CO2 + dUTP  (cytosol)
   Genes: EGBHEG_22815

4. ATP:dUDP phosphotransferase, EC 2.7.4.6
   ATP + dUDP ⇌ ADP + dUTP  (cytosol)
   Genes: EGBHEG_24165

5. ATP:GDP phosphotransferase, EC 2.7.4.6
   ATP + GDP ⇌ ADP + GTP  (cytosol)
   Genes: EGBHEG_24165

6. ATP:nucleoside-diphosphate phosphotransferase, EC 2.7.4.6
   ATP + NDP ⇌ ADP + NTP  (cytosol)
   Genes: EGBHEG_24165

7. ATP:CDP phosphotransferase, EC 2.7.4.6
   ATP + CDP ⇌ ADP + CTP  (cytosol)
   Genes: EGBHEG_24165

8. Anaerobic Cytosine desoxribonucleotide-triphosphate reductase, EC 1.1.98.6
   H+ + Formate + CTP → H2O + CO2 + dCTP  (cytosol)
   Genes: EGBHEG_22815

9. ATP:dCDP phosphotransferase, EC 2.7.4.6
   ATP + dCDP ⇌ ADP + dCTP  (cytosol)
   Genes: EGBHEG_24165

10. ATP:IDP phosphotransferase, EC 2.7.4.6
   ATP + IDP ⇌ ADP + ITP  (cytosol)
   Genes: EGBHEG_24165

11. ATP:dTDP phosphotransferase, EC 2.7.4.6
   ATP + dTDP ⇌ ADP + TTP  (cytosol)
   Genes: EGBHEG_24165

12. ATP:dIDP phosphotransferase, EC 2.7.4.6
   ATP + dIDP ⇌ ADP + dITP  (cytosol)
   Genes: EGBHEG_24165

13. Anaerobic Adenosine desoxribonucleotide-triphosphate reductase, EC 1.1.98.6
   H+ + ATP + Formate → H2O + CO2 + dATP  (cytosol)
   Genes: EGBHEG_22815

14. ATP:dADP phosphotransferase, EC 2.7.4.6
   ATP + dADP ⇌ ADP + dATP  (cytosol)
   Genes: EGBHEG_24165

15. Anaerobic Guanine desoxribonucleotide-triphosphate reductase, EC 1.1.98.6
   H+ + Formate + GTP → H2O + CO2 + dGTP  (cytosol)
   Genes: EGBHEG_22815

16. ATP:dGDP phosphotransferase, EC 2.7.4.6
   ATP + dGDP ⇌ ADP + dGTP  (cytosol)
   Genes: EGBHEG_24165

17. 2'-Deoxyadenosine 5'-diphosphate:oxidized-thioredoxin 2'-oxidoreductase, EC 1.17.4.1
   ADP + trdrd → H2O + dADP + trdox  (cytosol)
   Genes: EGBHEG_24045 and EGBHEG_24050

18. 2'-Deoxyribonucleoside diphosphate:oxidized-thioredoxin 2'-oxidoreductase, EC 1.17.4.1
   H2O + trdox + 2'-Deoxyribonucleoside diphosphate ⇌ trdrd + Ribonucleoside diphosphate  (cytosol)
   Genes: EGBHEG_24045 and EGBHEG_24050

19. 2'-Deoxyguanosine 5'-diphosphate:oxidized-thioredoxin 2'-oxidoreductase, EC 1.17.4.1
   GDP + trdrd → H2O + dGDP + trdox  (cytosol)
   Genes: EGBHEG_24045 and EGBHEG_24050

20. 2'-Deoxyuridine 5'-diphosphate:oxidized-thioredoxin 2'-oxidoreductase, EC 1.17.4.1
   UDP + trdrd → H2O + dUDP + trdox  (cytosol)
   Genes: EGBHEG_24045 and EGBHEG_24050

21. 2'-Deoxycytidine diphosphate:oxidized-thioredoxin 2'-oxidoreductase, EC 1.17.4.1
   CDP + trdrd → H2O + dCDP + trdox  (cytosol)
   Genes: EGBHEG_24045 and EGBHEG_24050

Subsystem: guanosine deoxyribonucleotides de novo biosynthesis II